One subsystem of Saldivar2024 - iAS473 - Methylacidiphilum fumariolicum - GEM (zoey-rw/soil_microbe_GEMs), a genome-scale metabolic model of an organism or community that the file does not name: 6 reactions and 9 genes.
The model file names no subsystems; reactions are grouped by the subsystem or pathway that their identifiers have in BiGG, VMH, KEGG or MetaCyc, so a group may be only a fragment of its pathway.

- hydrogencarbonate + H+ ⇌ CO2 + H2O in the cytosol. Carboxylic acid dissociation (EC 4.2.1.1), encoded by KZZ20_RS03490.
- cyanate + hydrogencarbonate + H+ → carbamate + CO2 in the cytosol. Cyanate lyase, encoded by cynS.
- 16 ATP + N2 + 8 a reduced ferredoxin [iron-sulfur] cluster + 16 H2O → 16 ADP + 2 ammonium + H2 + 8 an oxidized ferredoxin [iron-sulfur] cluster + 6 H+ + 16 phosphate in the cytosol. Nitrogenase (EC 1.18.6.1), encoded by nifH or nifD or nifK.
- H+ + NADH + Nitrate → H2O + NAD+ + nitrite in the cytosol. Nitrate reductase (NADH) (EC 1.7.1.2), encoded by KZZ20_RS08600.
- a reduced c-type cytochrome + 2 H+ + nitrite ⇌ an oxidized c-type cytochrome + H2O + Nitric oxide in the periplasm. Nitrite reductase (NO-forming) (EC 1.7.2.1), encoded by KZZ20_RS02495.
- 2 H+ + 2 Nitric oxide + 2 a reduced c-type cytochrome ⇌ H2O + Nitrous oxide + 2 an oxidized c-type cytochrome in the periplasm. Nitric oxide reductase (EC 1.7.2.5), encoded by KZZ20_RS05150 and KZZ20_RS05145.

Genes: KZZ20_RS03490, cynS, nifH, nifD, nifK, KZZ20_RS08600, KZZ20_RS02495, KZZ20_RS05150, KZZ20_RS05145

Subsystem: Nitrogen metabolism